Pathway: Carbon metabolism - Streptococcus pyogenes MGAS10394 (serotype M6)
KEGG pathway spa01200
Organism: Streptococcus pyogenes MGAS10394 (serotype M6) (Prokaryotes > Bacteria > Bacilli > Streptococcus)
Derived from the reference map by orthology, which does not show that the pathway is active here.
Class: Pathway map

## Glycolysis (Embden-Meyerhof pathway), glucose => pyruvate (module M00001, complete in this genome)
(1) alpha-D-Glucose => alpha-D-Glucose 6-phosphate. ATP + alpha-D-Glucose <=> ADP + alpha-D-Glucose 6-phosphate (R01786, EC 2.7.1.2). Catalysed by glucokinase: M6_Spy1278.
(2) alpha-D-Glucose 6-phosphate <=> D-Fructose 6-phosphate (R13199, EC 5.3.1.9). Catalysed by glucose-6-phosphate isomerase: M6_Spy0219.
(3) D-Fructose 6-phosphate => D-Fructose 1,6-bisphosphate. ATP + D-Fructose 6-phosphate <=> ADP + D-Fructose 1,6-bisphosphate (R00756, EC 2.7.1.11). Catalysed by 6-phosphofructokinase 1: M6_Spy0976.
(4) D-Fructose 1,6-bisphosphate <=> Glycerone phosphate + D-Glyceraldehyde 3-phosphate (R01068, EC 4.1.2.13). Catalysed by fructose-bisphosphate aldolase, class II: M6_Spy1616.
(5) Glycerone phosphate <=> D-Glyceraldehyde 3-phosphate. D-Glyceraldehyde 3-phosphate <=> Glycerone phosphate (R01015, EC 5.3.1.1). Catalysed by triosephosphate isomerase (TIM): M6_Spy0530.
(6) D-Glyceraldehyde 3-phosphate <=> 3-Phospho-D-glyceroyl phosphate. D-Glyceraldehyde 3-phosphate + Orthophosphate + NAD+ <=> 3-Phospho-D-glyceroyl phosphate + NADH + H+ (R01061, EC 1.2.1.12). Catalysed by glyceraldehyde 3-phosphate dehydrogenase (phosphorylating): M6_Spy0265.
(7) 3-Phospho-D-glyceroyl phosphate <=> 3-Phospho-D-glycerate. ATP + 3-Phospho-D-glycerate <=> ADP + 3-Phospho-D-glyceroyl phosphate (R01512, EC 2.7.2.3). Catalysed by phosphoglycerate kinase: M6_Spy1610.
(8) 3-Phospho-D-glycerate <=> 2-Phospho-D-glycerate. 2-Phospho-D-glycerate <=> 3-Phospho-D-glycerate (R01518, EC 5.4.2.11). Catalysed by 2,3-bisphosphoglycerate-dependent phosphoglycerate mutase: M6_Spy1190.
(9) 2-Phospho-D-glycerate <=> Phosphoenolpyruvate. 2-Phospho-D-glycerate <=> Phosphoenolpyruvate + H2O (R00658, EC 4.2.1.11). Catalysed by enolase 1/2/3: M6_Spy0577.
(10) Phosphoenolpyruvate => Pyruvate. ATP + Pyruvate <=> ADP + Phosphoenolpyruvate (R00200, EC 2.7.1.40). Catalysed by pyruvate kinase: M6_Spy0975.

## Pentose phosphate pathway, non-oxidative phase, fructose-6P => ribose-5P (module M00007, complete in this genome)
(1) D-Fructose 6-phosphate + D-Glyceraldehyde 3-phosphate <=> D-Erythrose 4-phosphate + D-Xylulose 5-phosphate (R01067, EC 2.2.1.1). Catalysed by transketolase: M6_Spy1423.
(2) D-Erythrose 4-phosphate + D-Fructose 6-phosphate <=> Sedoheptulose 7-phosphate + D-Glyceraldehyde 3-phosphate. Sedoheptulose 7-phosphate + D-Glyceraldehyde 3-phosphate <=> D-Erythrose 4-phosphate + D-Fructose 6-phosphate (R08575, EC 2.2.1.2). Catalysed by transaldolase: M6_Spy1424, M6_Spy1669.
(3) Sedoheptulose 7-phosphate + D-Glyceraldehyde 3-phosphate <=> D-Ribose 5-phosphate + D-Xylulose 5-phosphate (R01641, EC 2.2.1.1). Catalysed by transketolase: M6_Spy1423.
(4) D-Xylulose 5-phosphate <=> D-Ribulose 5-phosphate. D-Ribulose 5-phosphate <=> D-Xylulose 5-phosphate (R01529, EC 5.1.3.1). Catalysed by ribulose-phosphate 3-epimerase: M6_Spy0256.
(5) D-Ribulose 5-phosphate <=> D-Ribose 5-phosphate. D-Ribose 5-phosphate <=> D-Ribulose 5-phosphate (R01056, EC 5.3.1.6). Catalysed by ribose 5-phosphate isomerase A: M6_Spy0712.

## Cysteine biosynthesis, serine => cysteine (module M00021, complete in this genome)
(1) L-Serine => O-Acetyl-L-serine. L-Serine + Acetyl-CoA <=> O-Acetyl-L-serine + CoA (R00586, EC 2.3.1.30). Catalysed by serine O-acetyltransferase: M6_Spy1666.
(2) O-Acetyl-L-serine + Hydrogen sulfide => L-Cysteine. O-Acetyl-L-serine + Hydrogen sulfide <=> L-Cysteine + Acetate (R00897, EC 2.5.1.47). Catalysed by cysteine synthase: M6_Spy1375.

## Phosphate acetyltransferase-acetate kinase pathway, acetyl-CoA => acetate (module M00579, complete in this genome)
(1) Acetyl-CoA <=> Acetyl phosphate. Acetyl-CoA + Orthophosphate <=> CoA + Acetyl phosphate (R00230, EC 2.3.1.8). Catalysed by phosphate acetyltransferase: M6_Spy0848.
(2) Acetyl phosphate <=> Acetate. ATP + Acetate <=> ADP + Acetyl phosphate (R00315, EC 2.7.2.1). Catalysed by acetate kinase: M6_Spy0142.

## Semi-phosphorylative Entner-Doudoroff pathway, gluconate => glycerate-3P (module M00308, partly present)
(1) D-Gluconic acid => 2-Dehydro-3-deoxy-D-gluconate. Reaction R01538. No gene is listed for this step.
(2) 2-Dehydro-3-deoxy-D-gluconate => 2-Dehydro-3-deoxy-6-phospho-D-gluconate. ATP + 2-Dehydro-3-deoxy-D-gluconate <=> ADP + 2-Dehydro-3-deoxy-6-phospho-D-gluconate (R01541, EC 2.7.1.45). Catalysed by 2-dehydro-3-deoxygluconokinase: M6_Spy0547.
(3) 2-Dehydro-3-deoxy-6-phospho-D-gluconate <=> D-Glyceraldehyde 3-phosphate + Pyruvate (R05605, EC 4.1.2.14). Catalysed by 2-dehydro-3-deoxyphosphogluconate aldolase / (4S)-4-hydroxy-2-oxoglutarate aldolase: M6_Spy0548.
(4) D-Glyceraldehyde 3-phosphate <=> 3-Phospho-D-glyceroyl phosphate. Reaction R01061 (M6_Spy0265), as in step 6 of module M00001.
(5) 3-Phospho-D-glyceroyl phosphate <=> 3-Phospho-D-glycerate. Reaction R01512 (M6_Spy1610), as in step 7 of module M00001.

## Further reactions
  Acetyl-CoA => Malonyl-CoA. ATP + Acetyl-CoA + HCO3- <=> ADP + Orthophosphate + Malonyl-CoA (R00742, EC 6.4.1.2). Catalysed by acetyl-CoA carboxylase, biotin carboxylase subunit: M6_Spy1480; acetyl-CoA carboxylase carboxyl transferase subunit alpha: M6_Spy1478; acetyl-CoA carboxylase carboxyl transferase subunit beta: M6_Spy1479; acetyl-CoA carboxylase biotin carboxyl carrier protein: M6_Spy1482.
  Acetoacetyl-CoA <=> Acetyl-CoA. 2 Acetyl-CoA <=> CoA + Acetoacetyl-CoA (R00238, EC 2.3.1.9). Catalysed by acetyl-CoA C-acetyltransferase: M6_Spy0166, M6_Spy0466, M6_Spy1390.
  Phosphoenolpyruvate => Oxaloacetate. Orthophosphate + Oxaloacetate <=> H2O + Phosphoenolpyruvate + CO2 (R00345, EC 4.1.1.31). Catalysed by phosphoenolpyruvate carboxylase: M6_Spy0526.
  D-Erythrose 4-phosphate + Glycerone phosphate => Sedoheptulose 1,7-bisphosphate. Sedoheptulose 1,7-bisphosphate <=> Glycerone phosphate + D-Erythrose 4-phosphate (R01829, EC 4.1.2.13). Catalysed by fructose-bisphosphate aldolase, class II: M6_Spy1616.
  Glycine => L-Serine. 5,10-Methylenetetrahydrofolate + Glycine + H2O <=> Tetrahydrofolate + L-Serine (R00945, EC 2.1.2.1). Catalysed by glycine hydroxymethyltransferase: M6_Spy0863.
  Glycine => Ammonia. Glycine + Tetrahydrofolate + NAD+ <=> 5,10-Methylenetetrahydrofolate + Ammonia + CO2 + NADH + H+ (R01221, EC 1.4.1.27). Catalysed by dihydrolipoyl dehydrogenase: M6_Spy0779.
  (S)-Malate <=> Pyruvate. (S)-Malate + NAD+ <=> Pyruvate + CO2 + NADH + H+ (R00214, EC 1.1.1.38). Catalysed by malate dehydrogenase (oxaloacetate-decarboxylating): M6_Spy0831.
  Formate + Tetrahydrofolate => 10-Formyltetrahydrofolate. Tetrahydrofolate + Formate + ATP <=> ADP + Orthophosphate + 10-Formyltetrahydrofolate (R00943, EC 6.3.4.3). Catalysed by formate--tetrahydrofolate ligase: M6_Spy0916, M6_Spy1771.
  10-Formyltetrahydrofolate => 5,10-Methenyltetrahydrofolate. 5,10-Methenyltetrahydrofolate + H2O <=> 10-Formyltetrahydrofolate + H+ (R01655, EC 3.5.4.9). Catalysed by methylenetetrahydrofolate dehydrogenase (NADP+) / methenyltetrahydrofolate cyclohydrolase: M6_Spy1254; methenyltetrahydrofolate cyclohydrolase: M6_Spy1770.
  5,10-Methenyltetrahydrofolate => 5,10-Methylenetetrahydrofolate. 5,10-Methylenetetrahydrofolate + NADP+ <=> 5,10-Methenyltetrahydrofolate + NADPH (R01220, EC 1.5.1.5). Catalysed by methylenetetrahydrofolate dehydrogenase (NADP+) / methenyltetrahydrofolate cyclohydrolase: M6_Spy1254.
  Dihydrolipoylprotein => Lipoylprotein. Dihydrolipoylprotein + NAD+ <=> Lipoylprotein + NADH + H+ (R03815, EC 1.8.1.4). Catalysed by dihydrolipoyl dehydrogenase: M6_Spy0779.
  D-Ribose 5-phosphate <=> 5-Phospho-alpha-D-ribose 1-diphosphate. ATP + D-Ribose 5-phosphate <=> AMP + 5-Phospho-alpha-D-ribose 1-diphosphate (R01049, EC 2.7.6.1). Catalysed by ribose-phosphate pyrophosphokinase: M6_Spy0018, M6_Spy0843.
  Pyruvate => Acetyl-CoA. Pyruvate + CoA + NAD+ <=> Acetyl-CoA + CO2 + NADH + H+ (R00209, EC 1.2.1.104). Catalysed by pyruvate dehydrogenase E1 component subunit alpha: M6_Spy0776; pyruvate dehydrogenase E1 component subunit beta: M6_Spy0777; dihydrolipoyl dehydrogenase: M6_Spy0779; pyruvate dehydrogenase E2 component (dihydrolipoyllysine-residue acetyltransferase): M6_Spy0778.
  D-Glyceraldehyde 3-phosphate => 3-Phospho-D-glycerate. D-Glyceraldehyde 3-phosphate + NADP+ + H2O <=> 3-Phospho-D-glycerate + NADPH + H+ (R01058, EC 1.2.1.9). Catalysed by glyceraldehyde-3-phosphate dehydrogenase (NADP+): M6_Spy1093.
  2-Oxoglutarate => Succinyl-CoA. 2-Oxoglutarate + CoA + NAD+ <=> Succinyl-CoA + CO2 + NADH + H+ (R08549, EC 1.2.1.105). Catalysed by dihydrolipoyl dehydrogenase: M6_Spy0779.
  alpha-D-Glucose 6-phosphate <=> beta-D-Fructose 6-phosphate (R02740, EC 5.3.1.9). Catalysed by glucose-6-phosphate isomerase: M6_Spy0219.
  L-Serine => Ammonia + Pyruvate. L-Serine <=> Pyruvate + Ammonia (R00220, EC 4.3.1.17). Catalysed by L-serine dehydratase: M6_Spy1858, M6_Spy1859.
  Ammonia => Carbamoyl phosphate. ATP + Ammonia + HCO3- <=> ADP + Carbamoyl phosphate + H2O (R00150, EC 2.7.2.2). Catalysed by carbamate kinase: M6_Spy1291.

## Modules complete in this genome
  Cysteine biosynthesis, serine => cysteine (M00021)
  Glycolysis, core module involving three-carbon compounds (M00002)
  PRPP biosynthesis, ribose-5P => PRPP (M00005)
  Glycolysis (Embden-Meyerhof pathway), glucose => pyruvate (M00001)
  Pentose phosphate pathway, non-oxidative phase, fructose-6P => ribose-5P (M00007)
  Phosphate acetyltransferase-acetate kinase pathway, acetyl-CoA => acetate (M00579)
  Pyruvate oxidation, pyruvate => acetyl-CoA (M00307)
